De Novo Triacylglycerol Biosynthesis TG(16:1(9Z)/18:4(6Z,9Z,12Z,15Z)/20:3(5Z,8Z,11Z)) (SMP0021574, PW022449)

Organism: Homo sapiens
Category: Metabolic

Summary
A triglyceride (TG, triacylglycerol, TAG, or triacylglyceride) is an ester derived from glycerol and three fatty acids. Triglycerides are the main constituents of body fat in humans and other animals, as well as vegetable fat. They are also present in the blood to enable the bidirectional transference of adipose fat and blood glucose from the liver, and are a major component of human skin oils. (Wikipedia) De novo biosynthesis of triglycerides is also known as the phosphatidic acid pathway, and it is mainly associated with the liver and adipose tissue. All membrane-localized enzymes are coloured dark green in the image. First, dihydroxyacetone phosphate (or glycerone phosphate) from glycolysis is used by the cytosolic enzyme glycerol-3-phosphate dehydrogenase [NAD(+)] to synthesize sn-glycerol 3-phosphate. Second, the mitochondrial outer membrane enzyme glycerol-3-phosphate acyltransferase esterifies an acyl-group to the sn-1 position of sn-glycerol 3-phosphate to form 1-acyl-sn-glycerol 3-phosphate (lysophosphatidic acid or LPA). The next three steps are localized to the endoplasmic reticulum membrane. The enzyme 1-acyl-sn-glycerol-3-phosphate acyltransferase converts LPA into phosphatidic acid (1,2-diacyl-sn-glycerol 3-phosphate) by esterifying an acyl-group to the sn-2 position of the glycerol backbone. Next, magnesium-dependent phosphatidate phosphatase catalyzes the conversion of phosphatidic acid into diacylglycerol. Last, the enzyme diacylglycerol O-acyltransferase synthesizes triacylglycerol from diacylglycerol and a fatty acyl-CoA.

Reactions and transport
1. NADH + Dihydroxyacetone phosphate + Hydrogen Ion => NAD + Glycerol 3-phosphate; catalysed by Glycerol-3-phosphate dehydrogenase [NAD(+)], cytoplasmic (GPD1)
2. Palmitoleyl-CoA + Glycerol 3-phosphate => Coenzyme A + LPA(16:1(9Z)/0:0); catalysed by Glycerol-3-phosphate acyltransferase 1, mitochondrial (GPAM)
3. LPA(16:1(9Z)/0:0) + Stearidonoyl-CoA => Coenzyme A + PA(16:1(9Z)/18:4(6Z,9Z,12Z,15Z)); catalysed by 1-acyl-sn-glycerol-3-phosphate acyltransferase alpha (AGPAT1)
4. PA(16:1(9Z)/18:4(6Z,9Z,12Z,15Z)) + Water => DG(16:1(9Z)/18:4(6Z,9Z,12Z,15Z)/0:0) + Phosphate; catalysed by Phosphatidate phosphatase LPIN1 (LPIN1)
5. DG(16:1(9Z)/18:4(6Z,9Z,12Z,15Z)/0:0) + Meadoyl-CoA => Coenzyme A + TG(16:1(9Z)/18:4(6Z,9Z,12Z,15Z)/20:3(5Z,8Z,11Z)); catalysed by Diacylglycerol O-acyltransferase 1 (DGAT1)

Linked pathways
Glycolysis via Dihydroxyacetone phosphate

Proteins
Glycerol-3-phosphate acyltransferase 1, mitochondrial (GPAM, Q9HCL2); Glycerol-3-phosphate dehydrogenase [NAD(+)], cytoplasmic (GPD1, P21695); 1-acyl-sn-glycerol-3-phosphate acyltransferase alpha (AGPAT1, Q99943); Diacylglycerol O-acyltransferase 1 (DGAT1, O75907); Phosphatidate phosphatase LPIN1 (LPIN1, Q14693)

Metabolites
Coenzyme A; DG(16:1(9Z)/18:4(6Z,9Z,12Z,15Z)/0:0); Dihydroxyacetone phosphate; Glycerol 3-phosphate; Hydrogen Ion; LPA(16:1(9Z)/0:0); Meadoyl-CoA; NAD; NADH; PA(16:1(9Z)/18:4(6Z,9Z,12Z,15Z)); Palmitoleyl-CoA; Phosphate; Stearidonoyl-CoA; TG(16:1(9Z)/18:4(6Z,9Z,12Z,15Z)/20:3(5Z,8Z,11Z)); Water

References
PMID 18238778, PMID 21873652, PMID 16214399, PMID 8944226, PMID 24549054, PMID 7772607, PMID 14702039, PMID 17974005